The Consensus Genome-Scale Metabolic Model of Yeast (hongzhonglu/digital_cell_course): Transport [c, e]
Organism: Saccharomyces cerevisiae S288C
185 reactions and 71 genes.

1. ATPase, cytosolic (r_0227), EC 3.6.1.5, 3.6.3.6
   ATP [cytoplasm] + H2O [cytoplasm] → ADP [cytoplasm] + H+ [extracellular] + phosphate [cytoplasm]
   Genes: (PMP1 and PMP2 and PMA1) or (PMP1 and PMP2 and PMA2) or YND1
   Evidence: PMID 10409709

2. (R,R)-butanediol transport (r_1097)
   (R,R)-2,3-butanediol [cytoplasm] ⇌ (R,R)-2,3-butanediol [extracellular]
   Evidence: PMID 10938079

3. 2-methylbutyl transport (r_1098)
   2-methylbutyl acetate [cytoplasm] → 2-methylbutyl acetate [extracellular]
   Evidence: PMID 10653746

4. 5-formyltetrahydrofolic acid transport (r_1103)
   5-formyltetrahydrofolic acid [extracellular] ⇌ 5-formyltetrahydrofolic acid [cytoplasm]
   Evidence: PMID 8573145

5. acetic ester transport (r_1107)
   ethyl acetate [cytoplasm] → ethyl acetate [extracellular]
   Evidence: PMID 10653746

6. adenine transport (r_1108)
   adenine [extracellular] + H+ [extracellular] → adenine [cytoplasm] + H+ [cytoplasm]
   Genes: FCY2 or FCY21 or FCY22

7. ammonia transport (r_1115)
   ammonium [extracellular] ⇌ ammonium [cytoplasm]
   Genes: ATO3 or MEP1 or MEP2 or MEP3
   Evidence: PMID 12966084

8. choline transport (r_1125)
   choline [extracellular] + H+ [extracellular] → choline [cytoplasm] + H+ [cytoplasm]
   Genes: HNM1

9. cytosine transport (r_1133)
   cytosine [extracellular] + H+ [extracellular] → cytosine [cytoplasm] + H+ [cytoplasm]
   Genes: FCY2 or FCY21 or FCY22 or TPN1

10. D-fructose transport (r_1134)
   D-fructose [extracellular] → D-fructose [cytoplasm]
   Genes: HXT15 or HXT7 or HXT6 or HXT3 or HXT13 or HXT10 or HXT4 or HXT1 or HXT5 or HXT8 or HXT9 or HXT16 or HXT2 or HXT17 or HXT11
   Note: equation curated (Issue #332)

11. D-mannose transport (r_1139)
   D-mannose [extracellular] + H+ [extracellular] → D-mannose [cytoplasm] + H+ [cytoplasm]
   Genes: HXT15 or HXT7 or HXT1 or HXT6 or HXT3 or HXT13 or HXT10 or HXT5 or HXT8 or HXT9 or HXT16 or HXT17 or HXT11

12. ethanolamine transport (r_1149)
   ethanolamine [extracellular] ⇌ ethanolamine [cytoplasm]
   Genes: HNM1
   Evidence: PMID 15201274

13. folic acid transport (r_1164)
   folate [extracellular] ⇌ folate [cytoplasm]
   Evidence: PMID 15215118

14. glucose transport (r_1166)
   D-glucose [extracellular] → D-glucose [cytoplasm]
   Genes: HXT15 or MPH2 or HXT7 or HXT6 or HXT3 or STL1 or HXT13 or HXT10 or HXT4 or HXT1 or HXT5 or HXT8 or HXT9 or HXT16 or MPH3 or GAL2 or HXT2 or HXT17 or HXT11 or CIN10
   Evidence: PMID 10618490

15. guanine transport (r_1176)
   guanine [extracellular] + H+ [extracellular] ⇌ guanine [cytoplasm] + H+ [cytoplasm]
   Genes: FCY2 or FCY21 or FCY22

16. iron (II) transport (r_1178)
   iron(2+) [extracellular] → iron(2+) [cytoplasm]
   Genes: FET4 or FET3
   Evidence: PMID 9115232

17. isoamyl acetate transport (r_1180)
   isoamyl acetate [cytoplasm] → isoamyl acetate [extracellular]
   Evidence: PMID 10653746

18. isobutyl acetate transport (r_1181)
   isobutyl acetate [cytoplasm] → isobutyl acetate [extracellular]
   Evidence: PMID 10653746

19. L-arganine transport (r_1184)
   H+ [extracellular] + L-arginine [extracellular] ⇌ H+ [cytoplasm] + L-arginine [cytoplasm]
   Genes: CAN1 or GAP1 or ALP1

20. L-asparagine transport (r_1186)
   H+ [extracellular] + L-asparagine [extracellular] ⇌ H+ [cytoplasm] + L-asparagine [cytoplasm]
   Genes: AGP1 or GNP1 or GAP1 or DIP5
   Evidence: PMID 8660458

21. L-cystine transport (r_1192)
   H+ [extracellular] + L-cysteine [extracellular] ⇌ H+ [cytoplasm] + L-cysteine [cytoplasm]
   Genes: BAP2 or TAT1 or AGP1 or BAP3 or GNP1 or GAP1 or TAT2
   Evidence: PMID 9573211

22. L-glutamine transport (r_1199)
   H+ [extracellular] + L-glutamine [extracellular] ⇌ H+ [cytoplasm] + L-glutamine [cytoplasm]
   Genes: AGP1 or GNP1 or GAP1 or DIP5

23. L-histidine transport (r_1201)
   H+ [extracellular] + L-histidine [extracellular] ⇌ H+ [cytoplasm] + L-histidine [cytoplasm]
   Genes: TAT1 or HIP1 or GAP1

24. L-isoleucine transport (r_1205)
   H+ [extracellular] + L-isoleucine [extracellular] ⇌ H+ [cytoplasm] + L-isoleucine [cytoplasm]
   Genes: BAP2 or TAT1 or AGP1 or BAP3 or GAP1

25. L-leucine transport (r_1211)
   H+ [extracellular] + L-leucine [extracellular] ⇌ H+ [cytoplasm] + L-leucine [cytoplasm]
   Genes: BAP2 or TAT1 or AGP1 or BAP3 or GNP1 or GAP1

26. L-methionine transport (r_1214)
   H+ [extracellular] + L-methionine [extracellular] ⇌ H+ [cytoplasm] + L-methionine [cytoplasm]
   Genes: BAP2 or AGP1 or BAP3 or GNP1 or MUP1 or MUP3 or GAP1

27. L-phenylalanine transport (r_1215)
   H+ [extracellular] + L-phenylalanine [extracellular] ⇌ H+ [cytoplasm] + L-phenylalanine [cytoplasm]
   Genes: BAP2 or AGP1 or BAP3 or GAP1 or TAT2

28. L-serine transport (r_1217)
   H+ [extracellular] + L-serine [extracellular] ⇌ H+ [cytoplasm] + L-serine [cytoplasm]
   Genes: AGP1 or GNP1 or AGP3 or GAP1 or DIP5 or TMS1

29. L-threonine transport (r_1218)
   H+ [extracellular] + L-threonine [extracellular] ⇌ H+ [cytoplasm] + L-threonine [cytoplasm]
   Genes: AGP1 or GNP1 or GAP1
   Evidence: PMID 9489675

30. L-tryptophan transport (r_1219)
   H+ [extracellular] + L-tryptophan [extracellular] ⇌ H+ [cytoplasm] + L-tryptophan [cytoplasm]
   Genes: BAP2 or TAT1 or BAP3 or GAP1 or TAT2
   Evidence: PMID 9573211

31. L-tyrosine transport (r_1223)
   H+ [extracellular] + L-tyrosine [extracellular] ⇌ H+ [cytoplasm] + L-tyrosine [cytoplasm]
   Genes: BAP2 or TAT1 or AGP1 or BAP3 or GAP1 or TAT2

32. L-valine transport (r_1224)
   H+ [extracellular] + L-valine [extracellular] ⇌ H+ [cytoplasm] + L-valine [cytoplasm]
   Genes: BAP2 or TAT1 or AGP1 or BAP3 or GAP1

33. phenethyl acetate transport (r_1243)
   phenethyl acetate [cytoplasm] → phenethyl acetate [extracellular]
   Evidence: PMID 10653746

34. phosphate transport (r_1244)
   H+ [extracellular] + phosphate [extracellular] ⇌ H+ [cytoplasm] + phosphate [cytoplasm]
   Genes: PHO89 or PHO87 or PHO90 or PHO84 or PHO91

35. potassium transport (r_1249)
   H+ [extracellular] + potassium [extracellular] ⇌ H+ [cytoplasm] + potassium [cytoplasm]
   Genes: NHX1 or TRK1
   Evidence: PMID 3043197

36. sodium proton antiporter (r_1258)
   H+ [extracellular] + sodium [cytoplasm] ⇌ H+ [cytoplasm] + sodium [extracellular]
   Genes: NHX1 or NHA1

37. sulfate uniport (r_1266)
   sulphate [extracellular] → sulphate [cytoplasm]
   Genes: SUL1 or SUL2

38. taurine transport (r_1268)
   taurine [cytoplasm] ⇌ taurine [extracellular]
   Evidence: PMID 8293962

39. water diffusion (r_1277)
   H2O [extracellular] ⇌ H2O [cytoplasm]
   Genes: AQY2 or AQY1
   Evidence: PMID 9765289

40. 2-isopropylmalate transport (r_1573)
   2-isopropylmalate [cytoplasm] ⇌ 2-isopropylmalate [extracellular]

41. 2-methyl-1-butanol transport (r_1575)
   2-methylbutanol [cytoplasm] ⇌ 2-methylbutanol [extracellular]

42. 2-methylbutanal transport (r_1578)
   2-methylbutanal [cytoplasm] ⇌ 2-methylbutanal [extracellular]

43. 2-methylpropanal transport (r_1582)
   isobutyraldehyde [cytoplasm] ⇌ isobutyraldehyde [extracellular]

44. 2-phenylethanol transport (r_1590)
   2-phenylethanol [extracellular] ⇌ 2-phenylethanol [cytoplasm]

45. 3-methyl-oxopentanoate trasport (r_1597)
   (S)-3-methyl-2-oxopentanoate [extracellular] ⇌ (S)-3-methyl-2-oxopentanoate [cytoplasm]

46. 3-methylbutanal transport (r_1599)
   3-methylbutanal [cytoplasm] ⇌ 3-methylbutanal [extracellular]
   Note: MetaNetX ID curated (PR #220)

47. 4-aminobenzoate transport (r_1605)
   4-aminobenzoate [cytoplasm] ⇌ 4-aminobenzoate [extracellular]

48. 7,8-diaminononanoate transport (r_1628)
   7,8-diaminononanoate [extracellular] ⇌ 7,8-diaminononanoate [cytoplasm]

49. acetaldehyde transport (r_1633)
   acetaldehyde [extracellular] ⇌ acetaldehyde [cytoplasm]

50. citrate transport (r_1686)
   citrate [extracellular] ⇌ citrate [cytoplasm]

51. CO2 transport (r_1697)
   carbon dioxide [cytoplasm] ⇌ carbon dioxide [extracellular]

52. D-arabinose transport (r_1707)
   D-arabinose [extracellular] ⇌ D-arabinose [cytoplasm]
   Genes: HXT7 or HXT4

53. D-glucosamine 6-phosphate uniport (r_1713)
   alpha-D-glucosamine 6-phosphate [extracellular] ⇌ alpha-D-glucosamine 6-phosphate [cytoplasm]

54. D-xylose transport (r_1719)
   D-xylose [extracellular] ⇌ D-xylose [cytoplasm]
   Genes: HXT4

55. deoxyadenosine transport (r_1728)
   2'-deoxyadenosine [extracellular] → 2'-deoxyadenosine [cytoplasm]

56. deoxycytidine transport (r_1731)
   deoxycytidine [extracellular] → deoxycytidine [cytoplasm]

57. deoxyguanosine transport (r_1732)
   2'-deoxyguanosine [extracellular] → 2'-deoxyguanosine [cytoplasm]

58. deoxyinosine transport (r_1733)
   2'-deoxyinosine [extracellular] → 2'-deoxyinosine [cytoplasm]

59. dTTP uniport (r_1750)
   dTTP [extracellular] ⇌ dTTP [cytoplasm]

60. ethanol transport (r_1762)
   ethanol [cytoplasm] ⇌ ethanol [extracellular]

61. myristate (n-C14:0) transport (r_1777)
   myristate [extracellular] ⇌ myristate [cytoplasm]

62. formate transport (r_1796)
   fumarate [extracellular] ⇌ fumarate [cytoplasm]

63. glycoaldehyde transport (r_1813)
   glycolaldehyde [extracellular] ⇌ glycolaldehyde [cytoplasm]

64. guanosine transport (r_1823)
   guanosine [extracellular] → guanosine [cytoplasm]

65. H+ diffusion (r_1824)
   H+ [extracellular] → H+ [cytoplasm]

66. hypoxanthine transport (r_1842)
   hypoxanthine [extracellular] ⇌ hypoxanthine [cytoplasm]

67. indole-3-acetaldehyde transport (r_1845)
   indol-3-ylacetaldehyde [cytoplasm] ⇌ indol-3-ylacetaldehyde [extracellular]

68. inosine transport (r_1848)
   inosine [extracellular] → inosine [cytoplasm]

69. isoamyl alcohol transport (r_1863)
   isoamylol [cytoplasm] ⇌ isoamylol [extracellular]

70. isobutyl alcohol transport (r_1868)
   isobutanol [cytoplasm] ⇌ isobutanol [extracellular]

71. L-arabinitol transport (r_1876)
   L-arabinitol [extracellular] ⇌ L-arabinitol [cytoplasm]

72. L-arabinoase transport (r_1877)
   L-arabinose [extracellular] ⇌ L-arabinose [cytoplasm]
   Genes: HXT7 or HXT4

73. L-homoserine transport (r_1895)
   L-homoserine [extracellular] ⇌ L-homoserine [cytoplasm]

74. L-malate transport (r_1901)
   (S)-malate [extracellular] ⇌ (S)-malate [cytoplasm]

75. alpha-ketoglutarate/malate transporter (r_1652)
   (S)-malate [extracellular] + 2-oxoglutarate [cytoplasm] ⇌ (S)-malate [cytoplasm] + 2-oxoglutarate [extracellular]

76. 2-oxoglutarate transport (r_1588)
   2-oxoglutarate [extracellular] ⇌ 2-oxoglutarate [cytoplasm]

77. L-sorbose transport (r_1910)
   L-sorbose [extracellular] ⇌ L-sorbose [cytoplasm]
   Genes: HXT15 or HXT7 or HXT6 or HXT3 or HXT13 or HXT10 or HXT4 or HXT5 or HXT8 or HXT9 or HXT16 or HXT17 or HXT11

78. NMN transport (r_1972)
   NMN [extracellular] → NMN [cytoplasm]

79. O2 transport (r_1979)
   oxygen [extracellular] ⇌ oxygen [cytoplasm]

80. oxaloacetate transport (r_1988)
   oxaloacetate [cytoplasm] ⇌ oxaloacetate [extracellular]

81. PAP uniport (r_1998)
   adenosine 3',5'-bismonophosphate [extracellular] ⇌ adenosine 3',5'-bismonophosphate [cytoplasm]

82. phenylacetaldehyde transport (r_2002)
   phenylacetaldehyde [cytoplasm] ⇌ phenylacetaldehyde [extracellular]

83. ribose transporter (r_2041)
   D-ribose [extracellular] → D-ribose [cytoplasm]
   Genes: HXT7 or HXT4

84. succinate transport (r_2057)
   succinate [extracellular] ⇌ succinate [cytoplasm]

85. thymidine transport (r_2075)
   thymidine [extracellular] ⇌ thymidine [cytoplasm]

86. tryptophol transport (r_2084)
   tryptophol [cytoplasm] ⇌ tryptophol [extracellular]

87. xanthine transport (r_2101)
   9H-xanthine [extracellular] ⇌ 9H-xanthine [cytoplasm]

88. xanthosine transport (r_2103)
   xanthosine [extracellular] → xanthosine [cytoplasm]

89. 14-demethyllanosterol transport (r_2136)
   14-demethyllanosterol [extracellular] ⇌ 14-demethyllanosterol [cytoplasm]

90. ergosta-5,7,22,24(28)-tetraen-3beta-ol transport (r_2139)
   ergosta-5,7,22,24(28)-tetraen-3beta-ol [extracellular] ⇌ ergosta-5,7,22,24(28)-tetraen-3beta-ol [cytoplasm]

91. octanoate (n-C8:0) transport (r_2184)
   octanoate [extracellular] ⇌ octanoate [cytoplasm]

92. decanoate (n-C10:0) transport (r_2185)
   decanoate [extracellular] ⇌ decanoate [cytoplasm]

93. Broad-range acid phosphatase DET1 (EC 3.1.3.-) (Decreased ergosterol transport protein 1) (r_4225)
   ATP [cytoplasm] + H2O [cytoplasm] + sterols [extracellular] ⇌ ADP [cytoplasm] + H+ [cytoplasm] + phosphate [cytoplasm] + sterols [cytoplasm]
   Genes: DET1 or YOL075C
   Note: added after new annotation (PR #142)

94. glycerol 2-phosphate(2-) transport (r_4341)
   glycerol 2-phosphate(2-) [extracellular] ⇌ glycerol 2-phosphate(2-) [cytoplasm]
   Note: added after the Biolog update (PR #149); bigg:GLYC2Ptex;glycerol 2-phosphate(2-)_P Source | MetaNetX ID curated (PR #220)

95. L-Threonine phosphate transport in via proton symport (r_4343)
   H+ [extracellular] + O-phospho-L-threonine [extracellular] ⇌ H+ [cytoplasm] + O-phospho-L-threonine [cytoplasm]
   Note: added after the Biolog update (PR #149); seed:rxn11407;O-phospho-L-threonine_P Source

96. Guanosine transport via proton symport (r_4346)
   H+ [extracellular] + guanosine 2'-monophosphate [extracellular] ⇌ H+ [cytoplasm] + guanosine 2'-monophosphate [cytoplasm]
   Note: added after the Biolog update (PR #149); guanosine 2'-monophosphate_P Source

97. Guanosine transport via proton symport(for 3'-GMP) (r_4348)
   H+ [extracellular] + 3'-GMP [extracellular] ⇌ H+ [cytoplasm] + 3'-GMP [cytoplasm]
   Note: added after the Biolog update (PR #149); 3'-GMP_P Source

98. 2-Phosphoglycolate transport in/out via proton symport (r_4349)
   H+ [extracellular] + 2-phosphoglycolate [extracellular] ⇌ H+ [cytoplasm] + 2-phosphoglycolate [cytoplasm]
   Note: added after the Biolog update (PR #149); seed:rxn05473;2-phosphoglycolate_P Source

99. cysteamine S-phosphate transport via proton symport (r_4352)
   cysteamine S-phosphate [extracellular] ⇌ cysteamine S-phosphate [cytoplasm]
   Note: added after the Biolog update (PR #149); cysteamine S-phosphate_P Source

100. 2-aminobutyrate transport (r_4356)
   H+ [extracellular] + 2-aminobutanoate [extracellular] ⇌ H+ [cytoplasm] + 2-aminobutanoate [cytoplasm]
   Note: added after the Biolog update (PR #149); 2-aminobutanoate_N Source

101. Uridine 2'-phosphate transport in via proton symport (r_4358)
   H+ [extracellular] + uridine 2'-phosphate [extracellular] ⇌ H+ [cytoplasm] + uridine 2'-phosphate [cytoplasm]
   Note: added after the Biolog update (PR #149); seed:rxn11403;uridine 2'-phosphate_P Source

102. 3'-UMP transport in via proton symport (r_4360)
   H+ [extracellular] + 3'-UMP [extracellular] ⇌ H+ [cytoplasm] + 3'-UMP [cytoplasm]
   Note: added after the Biolog update (PR #149); seed:rxn05480;3'-UMP_P Source

103. N-phosphocreatine transport (r_4364)
   H+ [extracellular] + N-phosphocreatine [extracellular] ⇌ H+ [cytoplasm] + N-phosphocreatine [cytoplasm]
   Note: added after the Biolog update (PR #149); N-phosphocreatine_P Source

104. creatinine transport (r_4365)
   H+ [extracellular] + creatinine [extracellular] ⇌ H+ [cytoplasm] + creatinine [cytoplasm]
   Note: added after the Biolog update (PR #149); N-phosphocreatine_P Source

105. L-arginine phosphate transport in/out via proton symport (r_4367)
   H+ [extracellular] + N(omega)-phospho-L-arginine [extracellular] ⇌ H+ [cytoplasm] + N(omega)-phospho-L-arginine [cytoplasm]
   Note: added after the Biolog update (PR #149); seed:rxn05502;N(omega)-phospho-L-arginine_P Source

106. Tripolyphosphate transport in via proton symport (r_4369)
   H+ [extracellular] + triphosphate [extracellular] ⇌ H+ [cytoplasm] + triphosphate [cytoplasm]
   Note: added after the Biolog update (PR #149); seed:rxn05717;triphosphate_P Source

107. Cytidine- 2'- Monophosphate transport in via proton symport (r_4371)
   H+ [extracellular] + cytidine 2'-phosphate [extracellular] ⇌ H+ [cytoplasm] + cytidine 2'-phosphate [cytoplasm]
   Note: added after the Biolog update (PR #149); seed:rxn05724;cytidine 2'-phosphate_P Source

108. 2',3'-Cyclic UMP transport in via proton symport (r_4373)
   H+ [extracellular] + 2',3'-cyclic UMP [extracellular] ⇌ H+ [cytoplasm] + 2',3'-cyclic UMP [cytoplasm]
   Note: added after the Biolog update (PR #149); seed:rxn11402;2',3'-cyclic UMP_P Source

109. 3-Sulfino-L-alanine transport via proton antiport (r_4375)
   H+ [extracellular] + 3-sulfino-L-alanine [extracellular] ⇌ H+ [cytoplasm] + 3-sulfino-L-alanine [cytoplasm]
   Note: added after the Biolog update (PR #149); seed:rxn12567;3-sulfino-L-alanine_S Source

110. 3AMP transport via diffusion (extracellular to periplasm) (r_4377)
   3'-AMP [extracellular] ⇌ 3'-AMP [cytoplasm]
   Note: added after the Biolog update (PR #149); seed:rxn07973;3'-AMP_P Source

111. Palatinose transport in via proton symport (r_4379)
   H+ [extracellular] + 6-O-alpha-D-glucopyranosyl-D-fructofuranose [extracellular] ⇌ H+ [cytoplasm] + 6-O-alpha-D-glucopyranosyl-D-fructofuranose [cytoplasm]
   Note: added after the Biolog update (PR #149); seed:rxn05629;6-O-alpha-D-glucopyranosyl-D-fructofuranose_C Source

112. Acetylcysteine transport via proton symport (r_4381)
   H+ [extracellular] + N-acetyl-L-cysteine [extracellular] ⇌ H+ [cytoplasm] + N-acetyl-L-cysteine [cytoplasm]
   Note: added after the Biolog update (PR #149); seed:rxn12528;N-acetyl-L-cysteine_S Source

113. etrathionate transport via diffusion (r_4383)
   tetrathionate [extracellular] ⇌ tetrathionate [cytoplasm]
   Note: added after the Biolog update (PR #149); bigg:TETtex;tetrathionate_S Source

114. 5-Dehydro-D-gluconate transport via proton symport (r_4385)
   H+ [extracellular] + 5-dehydro-D-gluconate [extracellular] ⇌ H+ [cytoplasm] + 5-dehydro-D-gluconate [cytoplasm]
   Note: added after the Biolog update (PR #149); rhea:28819;5-dehydro-D-gluconate_C Source

115. 2',3'-Cyclic CMP transport in via proton symport (r_4389)
   H+ [extracellular] + 2',3'-cyclic CMP [extracellular] ⇌ H+ [cytoplasm] + 2',3'-cyclic CMP [cytoplasm]
   Note: added after the Biolog update (PR #149); seed:rxn11401;2',3'-cyclic CMP_P Source

116. Methanol diffusion (r_4391)
   methanol [cytoplasm] → methanol [extracellular]
   Note: added after the Biolog update (PR #149); rhea:34871;methyl alpha-D-glucopyranoside_C Source

117. alpha-Methyl-D-glucoside transport via proton symport (r_4392)
   H+ [extracellular] + methyl alpha-D-glucopyranoside [extracellular] ⇌ H+ [cytoplasm] + methyl alpha-D-glucopyranoside [cytoplasm]
   Note: added after the Biolog update (PR #149); seed:rxn12524;methyl alpha-D-glucopyranoside_C Source | MetaNetX ID curated (PR #220)

118. D-tagatose uptake via diffusion (r_4395)
   D-tagatose [extracellular] ⇌ D-tagatose [cytoplasm]
   Genes: HXT15 or HXT7 or HXT6 or HXT3 or HXT13 or HXT10 or HXT4 or HXT1 or HXT5 or HXT8 or HXT9 or HXT16 or HXT2 or HXT17 or HXT11
   Note: added after the Biolog update (PR #149); D-tagatose_C Source

119. glycerol 1-phosphate transport (r_4405)
   glycerol 1-phosphate [extracellular] ⇌ glycerol 1-phosphate [cytoplasm]
   Note: added after the Biolog update (PR #149); glycerol 1-phosphate_P Source

120. D-O-Phosphoserine transport in/out via proton symport (r_4406)
   H+ [extracellular] + O-phosphonatooxy-D-serine(2-) [extracellular] ⇌ H+ [cytoplasm] + O-phosphonatooxy-D-serine(2-) [cytoplasm]
   Note: added after the Biolog update (PR #149); seed:rxn05639;O-phosphonatooxy-D-serine(2-)_P Source

121. L-Cysteate transport via proton symport (r_4419)
   H+ [extracellular] + L-cysteate [extracellular] ⇌ H+ [cytoplasm] + L-cysteate [cytoplasm]
   Note: added after the Biolog update (PR #149); seed:rxn12602;L-cysteate_S Source

122. 2-Hydroxyethanesulfonate transport via proton symport (r_4421)
   H+ [extracellular] + 2-hydroxyethane-1-sulfonate [extracellular] ⇌ H+ [cytoplasm] + 2-hydroxyethane-1-sulfonate [cytoplasm]
   Note: added after the Biolog update (PR #149); seed:rxn12535;2-hydroxyethane-1-sulfonate_S Source

123. 3-Oxalomalate transport via proton symport (r_4422)
   H+ [extracellular] + 3-oxalomalate(3-) [extracellular] ⇌ H+ [cytoplasm] + 3-oxalomalate(3-) [cytoplasm]
   Note: added after the Biolog update (PR #149); seed:rxn12545;3-oxalomalate(3-)_C Source

124. N-Acetylmethionine transport via proton symport (r_4427)
   H+ [extracellular] + N(alpha)-acetyl-L-methionine [extracellular] ⇌ H+ [cytoplasm] + N(alpha)-acetyl-L-methionine [cytoplasm]
   Note: added after the Biolog update (PR #149); seed:rxn12570;N(alpha)-acetyl-L-methionine_S Source

125. Phosphotyrosine transport via proton symport (r_4428)
   H+ [extracellular] + O(4)-phospho-L-tyrosine [extracellular] ⇌ H+ [cytoplasm] + O(4)-phospho-L-tyrosine [cytoplasm]
   Note: added after the Biolog update (PR #149); seed:rxn12580;O(4)-phospho-L-tyrosine_P Source

126. thymidine 3-monophosphate transport (r_4433)
   thymidine 3'-monophosphate [extracellular] ⇌ thymidine 3'-monophosphate [cytoplasm]
   Note: added after the Biolog update (PR #149); thymidine 3'-monophosphate_P Source

127. thymidine 5-monophosphate transport (r_4434)
   thymidine 5'-monophosphate [extracellular] ⇌ thymidine 5'-monophosphate [cytoplasm]
   Note: added after the Biolog update (PR #149); thymidine 5'-monophosphate_P Source

128. 23cGMP transport via diffusion (extracellular to periplasm) (r_4443)
   2',3'-cyclic GMP [extracellular] ⇌ 2',3'-cyclic GMP [cytoplasm]
   Note: added after the Biolog update (PR #149); seed:rxn07927;2',3'-cyclic GMP_P Source

129. D-Glycerate 2-phosphate transport in/out via proton symport (r_4444)
   H+ [extracellular] + 2-phospho-D-glyceric acid [extracellular] ⇌ 2-phospho-D-glyceric acid [cytoplasm] + H+ [cytoplasm]
   Note: added after the Biolog update (PR #149); seed:rxn05474;2-phospho-D-glyceric acid_P Source

130. 3-Phospho-D-glycerate transport in/out via proton symport (r_4445)
   H+ [extracellular] + 3-phosphonato-D-glycerate(3-) [extracellular] ⇌ 3-phosphonato-D-glycerate(3-) [cytoplasm] + H+ [cytoplasm]
   Note: added after the Biolog update (PR #149); seed:rxn05479;3-phosphonato-D-glycerate(3-)_P Source

131. D-glucose 1-phosphate transport via diffusion (r_4446)
   D-glucose 1-phosphate [extracellular] ⇌ D-glucose 1-phosphate [cytoplasm]
   Note: added after the Biolog update (PR #149); seed:rxn08545;D-glucose 1-phosphate_P Source

132. carbamoyl phosphate nuclear transport via diffusion (r_4447)
   carbamoyl phosphate [extracellular] ⇌ carbamoyl phosphate [cytoplasm]
   Note: added after the Biolog update (PR #149); seed:rxn09823;carbamoyl phosphate_P Source

133. O-Phospho-L-serine transport in via proton symport (r_4450)
   H+ [extracellular] + 3-phospho-serine [extracellular] ⇌ 3-phospho-serine [cytoplasm] + H+ [cytoplasm]
   Note: added after the Biolog update (PR #149); seed:rxn05640;3-phospho-serine_P Source

134. GMP transport via proton symport (r_4451)
   H+ [extracellular] + GMP [extracellular] ⇌ GMP [cytoplasm] + H+ [cytoplasm]
   Note: added after the Biolog update (PR #149); seed:rxn05471;GMP_P Source

135. myo-inositol phosphate transport via diffusion (extracellular to periplasm) (r_4452)
   myo-inositol hexakisphosphate [extracellular] ⇌ myo-inositol hexakisphosphate [cytoplasm]
   Note: added after the Biolog update (PR #149); seed:rxn08925;myo-inositol hexakisphosphate_P Source

136. D-glucose 6-phosphate transport (r_4453)
   D-glucose 6-phosphate [extracellular] ⇌ D-glucose 6-phosphate [cytoplasm]
   Note: added after the Biolog update (PR #149); bigg:G6Ptex;D-glucose 6-phosphate_P Source | MetaNetX ID curated (PR #220)

137. UMP transport (r_4454)
   UMP [extracellular] ⇌ UMP [cytoplasm]
   Note: added after the Biolog update (PR #149); rhea:27926;UMP_P Source

138. Phosphoenolpyruvate transport in via proton symport (r_4455)
   H+ [extracellular] + phosphoenolpyruvate [extracellular] ⇌ H+ [cytoplasm] + phosphoenolpyruvate [cytoplasm]
   Note: added after the Biolog update (PR #149); seed:rxn05630;phosphoenolpyruvate_P Source

139. Mannose 6-phosphate transport via diffusion (extracellular to periplasm) (r_4456)
   D-mannose 6-phosphate [extracellular] ⇌ D-mannose 6-phosphate [cytoplasm]
   Note: added after the Biolog update (PR #149); seed:rxn08880;D-mannose 6-phosphate_P Source

140. O-Phosphoryl-Ethanolamine transport in via proton symport (r_4457)
   H+ [extracellular] + O-phosphoethanolamine [extracellular] ⇌ H+ [cytoplasm] + O-phosphoethanolamine [cytoplasm]
   Genes: DNF2
   Note: added after the Biolog update (PR #149); seed:rxn05716;O-phosphoethanolamine_P Source

141. 6-Phospho-D-gluconate transport in/out via proton symport (r_4458)
   H+ [extracellular] + 6-phospho-D-gluconate [extracellular] ⇌ 6-phospho-D-gluconate [cytoplasm] + H+ [cytoplasm]
   Note: added after the Biolog update (PR #149); seed:rxn05482;6-phospho-D-gluconate_P Source

142. MAN1P transport in/out via proton symport (r_4459)
   H+ [extracellular] + D-mannose 1-phosphate [extracellular] ⇌ D-mannose 1-phosphate [cytoplasm] + H+ [cytoplasm]
   Note: added after the Biolog update (PR #149); seed:rxn05609;D-mannose 1-phosphate_P Source

143. Pyrophosphate transport in via proton symport (r_4460)
   2 H+ [extracellular] + diphosphate [extracellular] ⇌ diphosphate [cytoplasm] + 2 H+ [cytoplasm]
   Note: added after the Biolog update (PR #149); seed:rxn11395;diphosphate_P Source

144. Choline phosphate intracellular transport (r_4461)
   choline phosphate [extracellular] ⇌ choline phosphate [cytoplasm]
   Note: added after the Biolog update (PR #149); choline phosphate_P Source

145. thiosulfate transport (r_4462)
   thiosulfate [extracellular] ⇌ thiosulfate [cytoplasm]
   Note: added after the Biolog update (PR #149); rhea:32807;thiosulfate_S Source

146. AMP transport in/out via proton symport (r_4463)
   H+ [extracellular] + AMP [extracellular] ⇌ AMP [cytoplasm] + H+ [cytoplasm]
   Note: added after the Biolog update (PR #149); seed:rxn05497;AMP_P Source

147. 23cAMP transport via diffusion (extracellular to periplasm) (r_4464)
   2',3'-cyclic AMP [extracellular] ⇌ 2',3'-cyclic AMP [cytoplasm]
   Note: added after the Biolog update (PR #149); seed:rxn07925;2',3'-cyclic AMP_P Source

148. Adenosine- 2'-Monophosphate transport in via proton symport (r_4465)
   H+ [extracellular] + adenosine 2'-phosphate [extracellular] ⇌ adenosine 2'-phosphate [cytoplasm] + H+ [cytoplasm]
   Note: added after the Biolog update (PR #149); seed:rxn05721;CMP_P Source

149. CMP transport in/out via proton symport (r_4466)
   H+ [extracellular] + CMP [extracellular] ⇌ CMP [cytoplasm] + H+ [cytoplasm]
   Note: added after the Biolog update (PR #149); seed:rxn05525;CMP_P Source

150. D-glucosamine transport via diffusion (extracellular to periplasm) (r_4467)
   D-Glucosamine [extracellular] ⇌ D-Glucosamine [cytoplasm]
   Note: added after the Biolog update (PR #149); seed:rxn08593;D-Glucosamine_C Source

151. 2-deoxy-D-ribose transport (r_4468)
   2-deoxy-D-ribose [extracellular] ⇌ 2-deoxy-D-ribose [cytoplasm]
   Genes: HXT7 or HXT4
   Note: added after the Biolog update (PR #149); 2-deoxy-D-ribose_C Source

152. Dihydroxyacetone transport via facilitated diffusion (r_4470)
   glycerone [extracellular] ⇌ glycerone [cytoplasm]
   Note: added after the Biolog update (PR #149); seed:rxn05532;glycerone_C Source

153. N-acetyl-L-glutamate transport (r_4475)
   N-acetyl-L-glutamate [extracellular] ⇌ N-acetyl-L-glutamate [cytoplasm]
   Note: added after the Biolog update (PR #149); N-acetyl-L-glutamate_N Source

154. Lipoamide transport via proton symport (r_4477)
   H+ [extracellular] + lipoamide [extracellular] ⇌ H+ [cytoplasm] + lipoamide [cytoplasm]
   Note: added after the Biolog update (PR #149); seed:rxn12577;lipoamide_S Source

155. L-methionine S-oxide transport via diffusion (extracellular) (r_4478)
   L-Methionine S-oxide [extracellular] ⇌ L-Methionine S-oxide [cytoplasm]
   Note: added after the Biolog update (PR #149); seed:rxn08915;L-Methionine S-oxide_S Source

156. Cysteamine transport via proton antiport (r_4480)
   H+ [extracellular] + cysteamine [extracellular] ⇌ H+ [cytoplasm] + cysteamine [cytoplasm]
   Note: added after the Biolog update (PR #149); seed:rxn12622;cysteamine S-phosphate_P Source

157. Ca(2+) transport (r_4587)
   H+ [extracellular] + Ca(2+) [extracellular] ⇌ H+ [cytoplasm] + Ca(2+) [cytoplasm]
   Genes: SMF1
   Note: added for BiomassUpdate (PR #174)

158. chloride transport (r_4588)
   chloride [extracellular] ⇌ chloride [cytoplasm]
   Genes: BOR1
   Note: added for BiomassUpdate (PR #174)

159. Cu2(+) transport (r_4589)
   H+ [extracellular] + Cu2(+) [extracellular] ⇌ H+ [cytoplasm] + Cu2(+) [cytoplasm]
   Genes: SMF1
   Note: added for BiomassUpdate (PR #174)

160. Mn(2+) transport (r_4590)
   H+ [extracellular] + Mn(2+) [extracellular] ⇌ H+ [cytoplasm] + Mn(2+) [cytoplasm]
   Genes: ALR1
   Note: added for BiomassUpdate (PR #174)

161. Zn(2+) transport (r_4591)
   H+ [extracellular] + Zn(2+) [extracellular] ⇌ H+ [cytoplasm] + Zn(2+) [cytoplasm]
   Genes: ZRT1 or ZRT2
   Note: added for BiomassUpdate (PR #174)

162. Mg(2+) transport (r_4592)
   H+ [extracellular] + Mg(2+) [extracellular] ⇌ H+ [cytoplasm] + Mg(2+) [cytoplasm]
   Genes: HIP1 or ALR1
   Note: added for BiomassUpdate (PR #174)

163. ethyl hexanoate transport (r_4639)
   ethyl hexanoate [cytoplasm] ⇌ ethyl hexanoate [extracellular]
   Note: added for FA ester pathways (PR #190)

164. ethyl octanoate transport (r_4640)
   ethyl octanoate [cytoplasm] ⇌ ethyl octanoate [extracellular]
   Note: added for FA ester pathways (PR #190)

165. ethyl butanoate transport (r_4641)
   ethyl butanoate [cytoplasm] ⇌ ethyl butanoate [extracellular]
   Note: added for FA ester pathways (PR #190)

166. hexyl acetate transport (r_4642)
   hexyl acetate [cytoplasm] → hexyl acetate [extracellular]
   Note: added for FA ester pathways (PR #190)

167. ethyl decanoate transport (r_4643)
   ethyl decanoate [cytoplasm] → ethyl decanoate [extracellular]
   Note: added for FA ester pathways (PR #190)

168. propanal transport, cytosol (r_4656)
   propanal [cytoplasm] ⇌ propanal [extracellular]
   Note: added for FA ester pathways (PR #190)

169. 1-propyl alcohol transport, cytosol (r_4657)
   propanol [cytoplasm] ⇌ propanol [extracellular]
   Note: added for FA ester pathways (PR #190)

170. methional transport, cytosol (r_4665)
   methional [cytoplasm] ⇌ methional [extracellular]
   Note: added for FA ester pathways (PR #190)

171. methionol transport, cytosol (r_4666)
   methionol [cytoplasm] ⇌ methionol [extracellular]
   Note: added for FA ester pathways (PR #190)

172. (4-hydroxyphenyl)acetaldehyde transport, cytosol (r_4674)
   (4-hydroxyphenyl)acetaldehyde [cytoplasm] ⇌ (4-hydroxyphenyl)acetaldehyde [extracellular]
   Note: added for FA ester pathways (PR #190)

173. tyrosol transport, cytosol (r_4675)
   tyrosol [cytoplasm] ⇌ tyrosol [extracellular]
   Note: added for FA ester pathways (PR #190)

174. tyrosyl acetate transport (r_4688)
   tyrosyl acetate [cytoplasm] → tyrosyl acetate [extracellular]
   Note: added for FA ester pathways (PR #190)

175. methionyl acetate transport (r_4691)
   methionyl acetate [cytoplasm] → methionyl acetate [extracellular]
   Note: added for FA ester pathways (PR #190)

176. propyl acetate transport (r_4694)
   propyl acetate [cytoplasm] → propyl acetate [extracellular]
   Note: added for FA ester pathways (PR #190)

177. ethyl-(2S)-lactate transport (r_4726)
   ethyl (2S)-lactate [cytoplasm] ⇌ ethyl (2S)-lactate [extracellular]
   Note: Volatile esters and polyphosphate curation (PR #337)

178. ethyl-(2R)-lactate transport (r_4728)
   ethyl (2R)-lactate [cytoplasm] ⇌ ethyl (2R)-lactate [extracellular]
   Note: Volatile esters and polyphosphate curation (PR #337)

179. diethyl-succinate transport (r_4730)
   diethyl succinate [cytoplasm] ⇌ diethyl succinate [extracellular]
   Note: Volatile esters and polyphosphate curation (PR #337)

180. monoethyl-succinate transport (r_4732)
   monoethyl succinate [cytoplasm] ⇌ monoethyl succinate [extracellular]
   Note: Volatile esters and polyphosphate curation (PR #337)

181. ethyl-benzoate transport (r_4734)
   ethyl benzoate [cytoplasm] ⇌ ethyl benzoate [extracellular]
   Note: Volatile esters and polyphosphate curation (PR #337)

182. ethyl-pyruvate transport (r_4736)
   ethyl pyruvate [cytoplasm] ⇌ ethyl pyruvate [extracellular]
   Note: Volatile esters and polyphosphate curation (PR #337)

183. benzyl-acetate transport (r_4738)
   benzyl acetate [cytoplasm] ⇌ benzyl acetate [extracellular]
   Note: Volatile esters and polyphosphate curation (PR #337)

184. ethyl-isobutyrate transport (r_4740)
   ethyl isobutyrate [cytoplasm] ⇌ ethyl isobutyrate [extracellular]
   Note: Volatile esters and polyphosphate curation (PR #337)

185. ethyl-2-methylbutyrate transport (r_4742)
   ethyl 2-methylbutyrate [cytoplasm] ⇌ ethyl 2-methylbutyrate [extracellular]
   Note: Volatile esters and polyphosphate curation (PR #337)

Genes: PMP1, PMP2, PMA1, PMA2, YND1, FCY2, FCY21, FCY22, ATO3, MEP1, MEP2, MEP3, HNM1, TPN1, HXT15, HXT7, HXT6, HXT3, HXT13, HXT10, HXT4, HXT1, HXT5, HXT8, HXT9, HXT16, HXT2, HXT17, HXT11, MPH2, STL1, MPH3, GAL2, CIN10, FET4, FET3, CAN1, GAP1, ALP1, AGP1, GNP1, DIP5, BAP2, TAT1, BAP3, TAT2, HIP1, MUP1, MUP3, AGP3, TMS1, PHO89, PHO87, PHO90, PHO84, PHO91, NHX1, TRK1, NHA1, SUL1, SUL2, AQY2, AQY1, DET1, YOL075C, DNF2, SMF1, BOR1, ALR1, ZRT1, ZRT2